Exchange and demand reactions in Bacillus subtilis subsp. subtilis str. 168
Subsystem of SwL1_transposed_filled_constrained (YahyaFarooqi/AntiGEM), a genome-scale metabolic model of Bacillus subtilis subsp. subtilis str. 168. It holds 15 reactions.

Boundary reactions, extracellular space, leaves the system: Acetate; CO2; H2O.

Boundary reactions, extracellular space, enters the system: Iron (Fe3+); D-Glucose; L-Glutamate; Calcium; Citrate; Sulfate; L-Tryptophan; Potassium; Magnesium; O2; Phosphate.

Boundary reactions, extracellular space, both ways: Ammonium.